One subsystem of Leptolyngbya_sp.O-77 (paromita98/RECONSTRUCTION-OF-GENOME-SCALE-METABOLIC-MODEL), a genome-scale metabolic model of an organism or community that the file does not name: 12 reactions and 1 gene.

- H2O + GSH → L-Glutamate + Cys-Gly in the cytosol. glutathione gamma-glutamylaminopeptidase (EC 3.4.19.13), encoded by NZ_AP017367_1_800873_799293.
- H2O + Leukotriene C4 ⇌ L-Glutamate + LTD4 in the cytosol. leukotriene-C4 hydrolase (EC 2.3.2.2), encoded by NZ_AP017367_1_800873_799293.
- L-Glutamate + L-3-Cyanoalanine ⇌ H2O + gamma-Glutamyl-beta-cyanoalanine in the cytosol. (5-Glutamyl)-peptide:amino-acid 5-glutamyltransferase (EC 2.3.2.2), encoded by NZ_AP017367_1_800873_799293.
- H+ + L-Glutamate + L-3-Cyanoalanine → H2O + CO2 + gamma-Glutamyl-3-aminopropiononitrile in the cytosol. gamma-glutamyltranspeptidase family protein (EC 2.3.2.2), encoded by NZ_AP017367_1_800873_799293.
- L-Glutamate + 3-Aminopropiononitrile ⇌ H2O + gamma-Glutamyl-3-aminopropiononitrile in the cytosol. gamma-Glutamyl-beta-aminopropiononitrile amidohydrolase (EC 2.3.2.2), encoded by NZ_AP017367_1_800873_799293.
- Leukotriene C4 + Amino acid ⇌ LTD4 + 5-L-Glutamyl amino acid in the cytosol. (5-Glutamyl)-peptide:amino-acid 5-glutamyltransferase (EC 2.3.2.2), encoded by NZ_AP017367_1_800873_799293.
- H+ + (5-L-Glutamyl)-peptide + Amino acid ⇌ Peptide + 5-L-Glutamyl amino acid in the cytosol. (5-L-glutamyl)-peptide:amino-acid 5-glutamyltransferase (EC 2.3.2.2), encoded by NZ_AP017367_1_800873_799293.
- H+ + Taurine + (5-L-Glutamyl)-peptide ⇌ 5-Glutamyl-taurine + Peptide in the cytosol. (5-L-glutamyl)-peptide:taurine 5-glutamyltransferase (EC 2.3.2.2), encoded by NZ_AP017367_1_800873_799293.
- H+ + (5-L-Glutamyl)-peptide + Se-Methylselenocysteine ⇌ Peptide + 5-L-Glutamyl-Se-methylselenocysteine in the cytosol. (5-L-glutamyl)-peptide:Se-Methylselenocysteine 5-glutamyltransferase (EC 2.3.2.2), encoded by NZ_AP017367_1_800873_799293.
- GSH + L-Amino acid ⇌ Cys-Gly + (5-L-Glutamyl)-L-amino acid in the cytosol. glutathione:L-amino-acid 5-glutamyltransferase (EC 2.3.2.2), encoded by NZ_AP017367_1_800873_799293.
- H2O + R-S-Glutathione → L-Glutamate + R-S-Alanylglycine in the cytosol. gamma-glutamyltranspeptidase family protein (EC 2.3.2.2), encoded by NZ_AP017367_1_800873_799293.
- H2O + H+ + R-S-Glutathione → L-Glutamate + R-S-Cysteinylglycine in the cytosol. (5-Glutamyl)-peptide:amino-acid 5-glutamyltransferase (EC 2.3.2.2), encoded by NZ_AP017367_1_800873_799293.

Subsystem: leukotriene biosynthesis